Pentose phosphate pathway in Yarrowia lipolytica
Subsystem of Genome-scale model of Yarrowia lipolytica W29 (yhong075-sketch/iyali26_gem), a genome-scale metabolic model of Yarrowia lipolytica. It holds 13 reactions and 12 genes.

reaction | equation | compartment | EC | gene rule | PMID
R263: deoxyribokinase | ATP + 2-deoxy-D-ribose -> ADP + 2-deoxy-D-ribose 5-phosphate | cytoplasm | 2.7.1.15 | YALI1_B19576g [YALI1B19576g] | -
R701: ribokinase | ATP + D-ribose -> ADP + ribose-5-phosphate | cytoplasm | 2.7.1.15 | YALI1_B19576g [YALI1B19576g] | -
R712: ribose-5-phosphate isomerase | D-ribulose 5-phosphate <-> ribose-5-phosphate | cytoplasm | 5.3.1.6 | COBRAProtein609 [YALI1B09025g] or COBRAProtein610 [YALI1F02518g] | -
R765: transketolase 1 | ribose-5-phosphate + D-xylulose 5-phosphate <-> glyceraldehyde 3-phosphate + sedoheptulose 7-phosphate + 2 H+_p+1 | cytoplasm | 2.2.1.1 | COBRAProtein646 [YALI1E07744g] | -
R766: transketolase 2 | D-erythrose 4-phosphate + D-xylulose 5-phosphate <-> D-fructose 6-phosphate + glyceraldehyde 3-phosphate + 4 H+_p+1 | cytoplasm | 2.2.1.1 | COBRAProtein646 [YALI1E07744g] | -
R1911: ATP:D-Gluconate 6-phosphotransferase | ATP + D-gluconate + H+_p+1 -> ADP + 6-phospho-D-gluconate | cytoplasm | 2.7.1.12 | YALI1_F11199g [YALI1F11199g] | -
R639: phosphogluconate dehydrogenase | NADP(+)_C21H28N7O17P3 + 6-phospho-D-gluconate -> NADPH + carbon dioxide + D-ribulose 5-phosphate + H+_p+1 | cytoplasm | 1.1.1.44 | YALI1_B20462g [YALI1B20462g] | -
R2000: D-Gluconate:NADP+ 5-oxidoreductase | H+_p+1 + NADPH + 5-Keto-D-Gluconic Acid -> NADP(+)_C21H28N7O17P3 + D-gluconate | cytoplasm | 1.1.1.-, 1.1.1.69 | - | -
R325: glucose 6-phosphate dehydrogenase | NADP(+)_C21H28N7O17P3 + D-glucose 6-phosphate -> H+_p+1 + NADPH + 6-O-phosphono-D-glucono-1,5-lactone | cytoplasm | 1.1.1.49, 1.1.1.47, 1.1.1.363 | COBRAProtein359 [YALI1E26811g] | -
R71: 6-phosphogluconolactonase | H2O + 6-O-phosphono-D-glucono-1,5-lactone -> 6-phospho-D-gluconate | cytoplasm | 3.1.1.31 | YALI1_C26276g [YALI1C26276g] or COBRAProtein70 [YALI1E14505g] | -
R714: ribulose 5-phosphate 3-epimerase | D-ribulose 5-phosphate <-> D-xylulose 5-phosphate | cytoplasm | 5.1.3.1 | YALI1_C16621g [YALI1C16621g] | -
R764: transaldolase | glyceraldehyde 3-phosphate + sedoheptulose 7-phosphate <-> D-erythrose 4-phosphate + D-fructose 6-phosphate | cytoplasm | 2.2.1.2 | YALI1_F20914g [YALI1F20914g] | -
R637: phosphofructokinase (s7p) | ATP + sedoheptulose 7-phosphate -> ADP + sedoheptulose 1,7-bisphosphate | cytoplasm | 2.7.1.11 | COBRAProtein563 [YALI1D20222g] | -

Genes: YALI1_C26276g, COBRAProtein70, YALI1_B19576g, COBRAProtein359, COBRAProtein563, YALI1_B20462g, COBRAProtein609, COBRAProtein610, YALI1_C16621g, YALI1_F20914g, COBRAProtein646, YALI1_F11199g